Vitamin B6 metabolism in Mus musculus
Subsystem of Post-synaptic neuron GSMM (SchroederLabWSU/ecMMU1868-TPS), a genome-scale metabolic model of Mus musculus. It holds 11 reactions and 4 genes.

1. Hypothetical enyme, EC 3.1.3.74
   H2O + 89.3953 prot_Q9JJ90 + Pyridoxamine 5-Phosphate => Orthophosphate + Pyridoxamine  (cytoplasm)
   Genes: Pdxp
   Rhea 25135, 25136; KEGG R02494; MetaNetX MNXR100763

2. Pyridoxamine kinase, EC 2.7.1.35
   ATP + 12.3119 prot_Q8K183 + Pyridoxamine => ADP + H+ + Pyridoxamine 5-Phosphate  (cytoplasm)
   Genes: Pdxk
   Rhea 25104, 25105; KEGG R02493; MetaNetX MNXR103357

3. Pyridoxamine 5'-phosphate oxidase, EC 1.4.3.5
   H2O + Oxygen + 10.9554 prot_A2A6E7 + Pyridoxamine 5-Phosphate => Hydrogen Peroxide + Ammonium + Pyridoxal 5-Phosphate  (cytoplasm)
   Genes: Pnpo
   Rhea 15817, 15818; KEGG R00277; MetaNetX MNXR103355

4. Pyridoxal 5-phosphate phosphatase, EC 3.1.3.74
   H2O + 1.4333 prot_Q9JJ90 + Pyridoxal 5-Phosphate => Orthophosphate + Pyridoxal  (cytoplasm)
   Genes: Pdxp
   Rhea 20533, 20534; KEGG R00173; MetaNetX MNXR103368

5. Pyridoxal dehydrogenase, EC 1.2.3.8
   H2O + Oxygen + 1.91106 prot_O54754 + Pyridoxal => 4-Pyridoxate + Hydrogen Peroxide  (cytoplasm)
   Genes: Aox1
   MetaNetX MNXR103360

6. Pyridoxal kinase, EC 2.7.1.35
   ATP + 1.59974 prot_Q8K183 + Pyridoxal => ADP + H+ + Pyridoxal 5-Phosphate  (cytoplasm)
   Genes: Pdxk
   Rhea 10224, 10225; KEGG R00174; MetaNetX MNXR103361

7. Pyridoxamine:oxygen oxidoreductase (deaminating), EC 1.4.3.5
   H2O + Oxygen + 0.0716195 prot_A2A6E7 + Pyridoxamine => Hydrogen Peroxide + Ammonium + Pyridoxal  (cytoplasm)
   Genes: Pnpo
   Rhea 30775, 30776; KEGG R01710; MetaNetX MNXR103367

8. Pyridoxine 5'-phosphate oxidase, EC 1.4.3.5
   Oxygen + Pyridoxine 5-Phosphate + 0.0603011 prot_A2A6E7 => Hydrogen Peroxide + Pyridoxal 5-Phosphate  (cytoplasm)
   Genes: Pnpo
   Rhea 15149, 15150; KEGG R00278; MetaNetX MNXR102438

9. Pyridoxine 5-phosphate phosphatase, EC 3.1.3.74
   H2O + Pyridoxine 5-Phosphate + 6.55614 prot_Q9JJ90 => Orthophosphate + Pyridoxine  (cytoplasm)
   Genes: Pdxp
   Rhea 25112, 25113; KEGG R01911; MetaNetX MNXR102440

10. Pyridoxine kinase, EC 2.7.1.35
   ATP + 1.59974 prot_Q8K183 + Pyridoxine => ADP + H+ + Pyridoxine 5-Phosphate  (cytoplasm)
   Genes: Pdxk
   Rhea 25108, 25109; KEGG R01909; MetaNetX MNXR103362

11. Pyridoxine oxidase, EC 1.1.3.12, 1.4.3.5
   Oxygen + 0.0176576 prot_A2A6E7 + Pyridoxine => Hydrogen Peroxide + Pyridoxal  (cytoplasm)
   Genes: Pnpo
   Rhea 15033, 15034; KEGG R01711; MetaNetX MNXR103363